One subsystem of Model Exported from COBRA Toolbox (emilpaulitz/PCM), a genome-scale metabolic model of an organism or community that the file does not name: 3 reactions and 4 genes.

- Guanosine triphosphate + Aspartate + Inosine 5-Monophosphate => Orthophosphate + Guanosine diphosphate + 2 H+, proton + adenylo-succinate in the chloroplast. IMP_L-Aspartate ligase (EC 6.3.4.4), encoded by ATShahdara_3G53200.
- adenylo-succinate => Adenosine 5-monophosphate + Fumarate in the chloroplast. N6-(1,2-dicarboxyethyl)AMP AMP-lyase (fumarate-forming) (EC 4.3.2.2), encoded by ATShahdara_1G41430 or ATShahdara_4G25640.
- Adenosine 5-triphosphate + Adenosine 5-monophosphate <=> 2 Adenosine 5-diphosphate in the chloroplast. ATP:AMP phosphotransferase (EC 2.7.4.3), encoded by ATShahdara_5G35590.

Subsystem: MetaCyc:adenosine ribonucleotides de novo biosynthesis